One subsystem of PJ (cumbof/muODE), a genome-scale metabolic model of an organism or community that the file does not name: 7 reactions and 5 genes.

1. ATP:L-aspartate 4-phosphotransferase, EC 2.7.2.4
   ATP + L-Aspartate ⇌ ADP + 4-Phospho-L-aspartate  (cytosol)
   Genes: CP102285_1_1688 or CP102285_1_2177 or CP102285_1_447
   KEGG R00480; MetaNetX MNXR96085

2. L-Aspartate-4-semialdehyde:NADP+ oxidoreductase (phosphorylating), EC 1.2.1.11
   Phosphate + NADP + L-Aspartate4-semialdehyde ⇌ H+ + NADPH + 4-Phospho-L-aspartate  (cytosol)
   Genes: CP102285_1_2916
   KEGG R02291; MetaNetX MNXR96039

3. L-Homoserine:NAD+ oxidoreductase, EC 1.1.1.3
   H+ + NADH + L-Aspartate4-semialdehyde → NAD + L-Homoserine  (cytosol)
   Genes: CP102285_1_1688
   KEGG R01773; MetaNetX MNXR100735

4. ATP:L-homoserine O-phosphotransferase, EC 2.7.1.39
   ATP + L-Homoserine → H+ + ADP + O-Phospho-L-homoserine  (cytosol)
   KEGG R01771; MetaNetX MNXR100737

5. O-phospho-L-homoserine phosphate-lyase (adding water;L-threonine-forming), EC 4.2.3.1
   H2O + O-Phospho-L-homoserine ⇌ Phosphate + L-Threonine  (cytosol)
   Genes: CP102285_1_1690
   KEGG R01466; MetaNetX MNXR104846

6. L-Homoserine:NADP+ oxidoreductase, EC 1.1.1.3
   H+ + NADPH + L-Aspartate4-semialdehyde → NADP + L-Homoserine  (cytosol)
   Genes: CP102285_1_1688
   KEGG R01775; MetaNetX MNXR100734

7. O-Phospho-4-hydroxy-L-threonine phospho-lyase (adding water), EC 4.2.3.1
   H2O + 4-(Phosphonooxy)-threonine ⇌ Phosphate + 4-Hydroxy-L-threonine  (cytosol)
   Genes: CP102285_1_1690
   KEGG R05086; MetaNetX MNXR95024

Genes: CP102285_1_1688, CP102285_1_2177, CP102285_1_447, CP102285_1_1690, CP102285_1_2916

Subsystem: THRBIOSYN-GS